R_gnavus (DriesClose/Validation-PaRMMoSaHN): L-tryptophan degradation VI (via tryptamine)
Organism: an organism or community that the file does not name
19 reactions and 2 genes.

reaction | equation | compartment | EC | gene rule | PMID
rxn00484_c0: L-Tryptophan decarboxy-lyase | H+ + L-Tryptophan → CO2 + Tryptamine | cytosol | 4.1.1.105 | BPNJPA_01635 | -
rxn01564_c0: Tryptamine:oxygen oxidoreductase(deaminating)(flavin-containing) | H2O + O2 + Tryptamine → H2O2 + NH3 + Indoleacetaldehyde | cytosol | 1.4.3.4, 1.4.3.9 | BPNJPA_01110 | -
rxn01715_c0: Tyramine:oxygen oxidoreductase(deaminating)(flavin-containing) | H2O + O2 + Tyramine → H2O2 + NH3 + 4-Hydroxyphenylacetaldehyde | cytosol | 1.4.3.4, 1.4.3.9 | BPNJPA_01110 | -
rxn01833_c0: Aminoacetone:oxygen oxidoreductase(deaminating)(flavin-containing) | H2O + O2 + Aminoacetone → H2O2 + NH3 + 2-Oxopropanal | cytosol | 1.4.3.4, 1.4.3.9 | BPNJPA_01110 | -
rxn01836_c0: 4-[(1R)-2-Amino-1-hydroxyethyl]-1,2-benzenediol:oxygen oxidoreductase(deaminating)(flavin-containing) | H2O + O2 + Arterenol → H2O2 + NH3 + 3,4-Dihydroxymandelaldehyde | cytosol | 1.4.3.4, 1.4.3.9 | BPNJPA_01110 | -
rxn01903_c0: Phenethylamine:oxygen oxidoreductase (deaminating) | H2O + O2 + Phenethylamine → H2O2 + NH3 + alpha-Tolualdehyde | cytosol | 1.4.3.4, 1.4.3.9 | BPNJPA_01110 | -
rxn02081_c0: 5-Hydroxytryptamine:oxygen oxidoreductase(deaminating)(flavin-containing) | H2O + O2 + Serotonin → H2O2 + NH3 + 5-Hydroxyindoleacetaldehyde | cytosol | 1.4.3.4, 1.4.3.9 | BPNJPA_01110 | -
rxn02087_c0: 4-[(1R)-1-Hydroxy-2-(methylamino)ethyl]-1,2-benzenediol:oxygen oxidoreductase(deaminating)(flavin-containing) | H2O + O2 + L-Adrenaline → H2O2 + Methanamine + 3,4-Dihydroxymandelaldehyde | cytosol | 1.4.3.4, 1.4.3.9 | BPNJPA_01110 | -
rxn02826_c0: N-Acetylputrescine:oxygen oxidoreductase(deaminating)(flavin-containing) | H2O + O2 + N-Acetylputrescine → H2O2 + NH3 + N4-Acetylaminobutanal | cytosol | 1.4.3.4, 1.4.3.9 | BPNJPA_01110 | -
rxn02993_c0: 4-(2-Aminoethyl)-1,2-benzenediol:oxygen oxidoreductase(deaminating)(flavin-containing) | H2O + O2 + Dopamine → H2O2 + NH3 + Protocatechuatealdehyde | cytosol | 1.4.3.4, 1.4.3.9 | BPNJPA_01110 | -
rxn03195_c0: N-Methylhistamine:oxygen oxidoreductase (deaminating) (copper-containing) | H2O + O2 + 3-Methylhistamine → H2O2 + NH3 + Methylimidazoleacetaldehyde | cytosol | 1.4.3.4, 1.4.3.9 | BPNJPA_01110 | -
rxn03342_c0: 3-Methoxytyramine:oxygen oxidoreductase (deaminating) (copper-containing) | H2O + O2 + 3-Methoxytyramine → H2O2 + NH3 + 3-Methoxy-4-hydroxyphenylacetaldehyde | cytosol | 1.4.3.4, 1.4.3.9 | BPNJPA_01110 | -
rxn03345_c0: L-Normetanephrine:oxygen oxidoreductase (deaminating) (copper-containing) | H2O + O2 + L-Normetanephrine → H2O2 + NH3 + 3-Methoxy-4-hydroxyphenylglycolaldehyde | cytosol | 1.4.3.4, 1.4.3.9 | BPNJPA_01110 | -
rxn03346_c0: L-Metanephrine:oxygen oxidoreductase (deaminating) (flavin-containing) | H2O + O2 + L-Metanephrine → H2O2 + Methanamine + 3-Methoxy-4-hydroxyphenylglycolaldehyde | cytosol | 1.4.3.4, 1.4.3.9 | BPNJPA_01110 | -
rxn03358_c0: 3-Hydroxykynurenamine:oxygen oxidoreductase(deaminating)(flavin-containing) | O2 + 3-Hydroxykynurenamine → H2O2 + NH3 + Quinoline-4,8-diol | cytosol | 1.4.3.4, 1.4.3.9 | BPNJPA_01110 | -
rxn03359_c0: 5-Hydroxykynurenamine:oxygen oxidoreductase(deaminating)(flavin-containing) | O2 + 5-Hydroxykynurenamine → H2O2 + NH3 + Quinoline-4,6-diol | cytosol | 1.4.3.4, 1.4.3.9 | BPNJPA_01110 | -
rxn11875_c0: didemethylcitalopram:oxygen oxidoreductase(deaminating)(flavin-containing) | H2O + O2 + Didemethylcitalopram → H2O2 + NH3 + Citalopram aldehyde | cytosol | 1.4.3.4, 1.4.3.9 | BPNJPA_01110 | -
rxn12038_c0: Citalopram:oxygen oxidoreductase(deaminating)(flavin-containing) | H2O + O2 + Citalopram → H2O2 + Citalopram aldehyde + (CH3)2NH | cytosol | 1.4.3.4, 1.4.3.9 | BPNJPA_01110 | -
rxn12039_c0: Demethylcitalopram:oxygen oxidoreductase(deaminating)(flavin-containing) | H2O + O2 + Demethylcitalopram → H2O2 + Methanamine + Citalopram aldehyde | cytosol | 1.4.3.4, 1.4.3.9 | BPNJPA_01110 | -